# Cardiolipin Biosynthesis CL(a-13:0/i-19:0/i-14:0/a-13:0) (SMP0047658, PW048564)

Organism: Homo sapiens
Category: Disease

## Summary
Cardiolipin (CL) is an important component of the inner mitochondrial membrane where it constitutes about 20% of the total lipid composition. It is essential for the optimal function of numerous enzymes that are involved in mitochondrial energy metabolism. (Wikipedia) Cardiolipin biosynthesis occurs mainly in the mitochondria, but there also exists an alternative synthesis route for CDP-diacylglycerol that takes place in the endoplasmic reticulum. This second route may supplement this pathway. All membrane-localized enzymes are coloured dark green in the image. First, dihydroxyacetone phosphate (or glycerone phosphate) from glycolysis is used by the cytosolic enzyme glycerol-3-phosphate dehydrogenase [NAD(+)] to synthesize sn-glycerol 3-phosphate. Second, the mitochondrial outer membrane enzyme glycerol-3-phosphate acyltransferase esterifies an acyl-group to the sn-1 position of sn-glycerol 3-phosphate to form 1-acyl-sn-glycerol 3-phosphate (lysophosphatidic acid or LPA). Third, the enzyme 1-acyl-sn-glycerol-3-phosphate acyltransferase converts LPA into phosphatidic acid (PA or 1,2-diacyl-sn-glycerol 3-phosphate) by esterifying an acyl-group to the sn-2 position of the glycerol backbone. PA is then transferred to the inner mitochondrial membrane to continue cardiolipin synthesis. Fourth, magnesium-dependent phosphatidate cytidylyltransferase catalyzes the conversion of PA into CDP-diacylglycerol. Fifth, CDP-diacylglycerol--glycerol-3-phosphate 3-phosphatidyltransferase synthesizes phosphatidylglycerophosphate (PGP). Sixth, phosphatidylglycerophosphatase and protein-tyrosine phosphatase dephosphorylates PGP to form phosphatidylglycerol (PG). Last, cardiolipin synthase catalyzes the synthesis of cardiolipin by transferring a phosphatidyl group from a second CDP-diacylglycerol to PG. It requires a divalent metal cation cofactor. Newly synthesized cardiolipins undergo remodeling, a process carried out by the enzyme tafazzin. A mutated tafazzin gene disrupts this post-synthetic remodeling and causes Barth syndrome (BTHS), an X-linked human disease (PMID: 16973164). BTHS patients seem to lack acyl specificity and consequently, many potential cardiolipin species can exist (PMID: 16226238).

## Reactions and transport
1. NADH + Dihydroxyacetone phosphate + Hydrogen Ion => NAD + Glycerol 3-phosphate; catalyst: Glycerol-3-phosphate dehydrogenase [NAD(+)], cytoplasmic (GPD1)
2. Anteisotridecanoyl-CoA + Glycerol 3-phosphate => Coenzyme A + LPA(a-13:0/0:0); catalyst: Glycerol-3-phosphate acyltransferase 1, mitochondrial (GPAM)
3. LPA(a-13:0/0:0) + Isononadecanoyl-CoA => Coenzyme A + PA(a-13:0/i-19:0); catalyst: 1-acyl-sn-glycerol-3-phosphate acyltransferase epsilon (AGPAT5)
4. Cytidine triphosphate + PA(a-13:0/i-19:0) => CDP-DG(a-13:0/i-19:0) + Pyrophosphate; catalyst: Phosphatidate cytidylyltransferase 2 (CDS2); EC 2.7.7.41
5. CDP-DG(a-13:0/i-19:0) + Glycerol 3-phosphate => Cytidine monophosphate + PGP(a-13:0/i-19:0); catalyst: CDP-diacylglycerol--glycerol-3-phosphate 3-phosphatidyltransferase, mitochondrial (PGS1); EC 2.7.8.5
6. Water + PGP(a-13:0/i-19:0) => PG(a-13:0/i-19:0) + Phosphate; catalyst: Phosphatidylglycerophosphatase and protein-tyrosine phosphatase 1 (PTPMT1)
7. PG(a-13:0/i-19:0) + CDP-DG(i-14:0/a-13:0) => Cytidine monophosphate + CL(a-13:0/i-19:0/i-14:0/a-13:0); catalyst: Cardiolipin synthase (CRLS1)

## Linked pathways
Glycolysis via Dihydroxyacetone phosphate

## Proteins
Phosphatidate cytidylyltransferase 2 (CDS2, O95674); Cardiolipin synthase (CRLS1, Q9UJA2); CDP-diacylglycerol--glycerol-3-phosphate 3-phosphatidyltransferase, mitochondrial (PGS1, Q32NB8); Glycerol-3-phosphate acyltransferase 1, mitochondrial (GPAM, Q9HCL2); Glycerol-3-phosphate dehydrogenase [NAD(+)], cytoplasmic (GPD1, P21695); Phosphatidylglycerophosphatase and protein-tyrosine phosphatase 1 (PTPMT1, Q8WUK0); 1-acyl-sn-glycerol-3-phosphate acyltransferase epsilon (AGPAT5, Q9NUQ2)

## Metabolites
Anteisotridecanoyl-CoA; CDP-DG(a-13:0/i-19:0); CDP-DG(i-14:0/a-13:0); CL(a-13:0/i-19:0/i-14:0/a-13:0); Coenzyme A; Cytidine monophosphate; Cytidine triphosphate; Dihydroxyacetone phosphate; Glycerol 3-phosphate; Hydrogen Ion; Isononadecanoyl-CoA; LPA(a-13:0/0:0); NAD; NADH; PA(a-13:0/i-19:0); PG(a-13:0/i-19:0); PGP(a-13:0/i-19:0); Phosphate; Pyrophosphate; Water

## References
PMID 16678169, PMID 21173190, PMID 22409430, PMID 18238778, PMID 16460752, PMID 24549054, PMID 7772607, PMID 14702039, PMID 17974005